One subsystem of AGORA2 Escherichia coli KTE51, a genome-scale metabolic model of Escherichia coli KTE51, version 2.01: 31 reactions and 37 genes.

1. acyl-CoA dehydrogenase (Isobutiryl-CoA), EC 1.3.8.1
   2 isobutyryl-CoA(4-) + O2 → 2 2-Methylprop-2-enoyl-CoA + 2 H2O  (cytosol)
   Genes: A1SA_RS12845

2. (2S)-alpha-Leucine 2,3-aminomutase
   L-leucine ⇌ (3R)-beta-Leucine  (cytosol)
   Genes: A1SA_RS01755

3. dihydroxy-acid dehydratase (2,3-dihydroxy-3-methylbutanoate), EC 4.2.1.9
   (R)-2,3-Dihydroxy-3-methylbutanoate → 3-methyl-2-oxobutanoate + H2O  (cytosol)
   Genes: 1182658.3.4911.peg

4. 3-methyl-2-oxobutanoate synthase, EC 2.3.3.13, 4.1.3.12
   3-Carboxy-3-hydroxy-4-methylpentanoate + CoA + H+ ⇌ 3-methyl-2-oxobutanoate + Acetyl-CoA + H2O  (cytosol)
   Genes: 1182658.3.687.peg

5. Valine Transaminase, EC 2.6.1.42, 2.6.1.6
   2-Oxoglutarate + L-valine ⇌ 3-methyl-2-oxobutanoate + L-glutamate  (cytosol)
   Genes: 1182658.3.4910_18.peg

6. Valine-pyruvate aminotransferase, reversible, EC 2.6.1.66
   Pyruvate + L-valine ⇌ 3-methyl-2-oxobutanoate + L-alanine  (cytosol)
   Genes: 1182658.3.4711.peg

7. Isoleucine Transaminase, EC 2.6.1.42
   2-Oxoglutarate + L-isoleucine ⇌ 3-methyl-2-oxopentanoate + L-glutamate  (cytosol)
   Genes: 1182658.3.4910_18.peg

8. 2-oxoisovalerate dehydrogenase (acylating; 3-methyl-2-oxopentanoate), EC 1.2.1.25
   3-methyl-2-oxopentanoate + CoA + NAD+ → 2-methylbutanoyl-CoA(4-) + CO2 + NADH  (cytosol)

9. (S)-2-methylbutanoyl-CoA:oxygen 2,3-oxidoreductase, EC 1.3.8.1
   2 2-methylbutanoyl-CoA(4-) + O2 → 2 2-methylcrotonoyl-CoA(4-) + 2 H2O  (cytosol)
   Genes: A1SA_RS12845

10. Leucine Transaminase, EC 2.6.1.42, 2.6.1.6, 2.6.1.67
   2-Oxoglutarate + L-leucine ⇌ 4-methyl-2-oxopentanoate + L-glutamate  (cytosol)
   Genes: 1182658.3.4910_18.peg

11. 2-oxoisovalerate dehydrogenase (acylating; 4-methyl-2-oxopentaoate), EC 1.2.1.25
   4-methyl-2-oxopentanoate + CoA + NAD+ ⇌ CO2 + Isovaleryl-CoA + NADH  (cytosol)

12. 3 hydroxyisobutyrate dehydrogenase, EC 1.1.1.31
   3-hydroxy-2-methylpropanoate + NAD+ → 2-methyl-3-oxopropanoate + H+ + NADH  (cytosol)
   Genes: A1SA_RS01370 or A1SA_RS17200

13. (2R,3S)-3-methylmalate:NAD+ oxidoreductase
   D-erythro-3-Methylmalate + NAD+ → 2-Oxobutanoate + CO2 + NADH  (cytosol)
   Genes: 1182658.3.686.peg

14. (S)-2-Aceto-2-hydroxybutanoate pyruvate-lyase (carboxylating), EC 2.2.1.6
   2-Oxobutanoate + Hydroxy ethyl Thiamin diphosphate ⇌ (S)-2-Aceto-2-hydroxybutanoate + Thiamine diphosphate  (cytosol)
   Genes: 1182658.3.4815_7.peg or 1182658.3.4816_6.peg or 1182658.3.4908_6.peg or 1182658.3.4909_7.peg or 1182658.3.691_6.peg or 1182658.3.692_7.peg

15. (S)-2-Aceto-2-hydroxybutanoate isomerase, EC 1.1.1.86, 5.4.99.3
   (S)-2-Aceto-2-hydroxybutanoate ⇌ (R)-3-Hydroxy-3-methyl-2-oxopentanoate  (cytosol)
   Genes: (WP_000024939.1 or A1SA_RS17545) or (WP_000024939.1 or A1SA_RS17545)

16. (R)-2,3-Dihydroxy-3-methylpentanoate:NADP+ oxidoreductase, EC 1.1.1.86
   (R)-2,3-Dihydroxy-3-methylpentanoate + NADP+ ⇌ (R)-3-Hydroxy-3-methyl-2-oxopentanoate + H+ + NADPH  (cytosol)
   Genes: (A1SA_RS17545 or WP_000024939.1) or (WP_000024939.1 or A1SA_RS17545)

17. ketol-acid reductoisomerase (2-Acetolactate), EC 1.1.1.86
   (S)-2-Aceto-2-hydroxybutanoate + H+ + NADPH ⇌ (R)-2,3-Dihydroxy-3-methylpentanoate + NADP+  (cytosol)
   Genes: 1182658.3.4914.peg

18. Dihydroxy-acid dehydratase (2,3-dihydroxy-3-methylpentanoate), EC 4.2.1.9
   (R)-2,3-Dihydroxy-3-methylpentanoate → 3-methyl-2-oxopentanoate + H2O  (cytosol)
   Genes: 1182658.3.4911.peg

19. pyruvatethiamin diphosphate acetaldehydetransferase, EC 2.2.1.6
   H+ + Pyruvate + Thiamine diphosphate → CO2 + Hydroxy ethyl Thiamin diphosphate  (cytosol)
   Genes: ((A1SA_RS18030 or A1SA_RS13775 or A1SA_RS17570 or WP_001300383.1) and (A1SA_RS17575 or A1SA_RS18025 or A1SA_RS13780)) or (WP_000003820.1 or A1SA_RS13610)

20. 2-Acetolactate pyruvate-lyase (carboxylating), EC 2.2.1.6
   (S)-2-Acetolactate + Thiamine diphosphate ⇌ Hydroxy ethyl Thiamin diphosphate + Pyruvate  (cytosol)
   Genes: 1182658.3.4815_7.peg or 1182658.3.4816_6.peg or 1182658.3.4908_6.peg or 1182658.3.4909_7.peg or 1182658.3.691_6.peg or 1182658.3.692_7.peg

21. Lipoamide synthase, EC 1.2.4.1
   S-Acetyldihydrolipoamide + Thiamine diphosphate → Hydroxy ethyl Thiamin diphosphate + lipoamide  (cytosol)
   Genes: A1SA_RS13610 or WP_000003820.1

22. 3-isopropylmalate dehydrogenase (EC 1.1.1.85)
   3-Carboxy-2-hydroxy-4-methylpentanoate + NAD+ ⇌ 3-Carboxy-4-methyl-2-oxopentanoate + H+ + NADH  (cytosol)
   Genes: 1182658.3.686.peg

23. 2-Oxo-4-methyl-3-carboxypentanoate decarboxylation, EC 1.1.1.85
   3-Carboxy-4-methyl-2-oxopentanoate + H+ → 4-methyl-2-oxopentanoate + CO2  (cytosol)

24. 3-isopropylmalate dehydratase, EC 4.2.1.33
   3-Carboxy-2-hydroxy-4-methylpentanoate ⇌ 2-Isopropylmaleate + H2O  (cytosol)
   Genes: 1182658.3.684_16.peg or 1182658.3.685_15.peg

25. 2-isopropylmalate hydratase, EC 4.2.1.33
   2-Isopropylmaleate + H2O ⇌ 3-Carboxy-3-hydroxy-4-methylpentanoate  (cytosol)
   Genes: 1182658.3.684_16.peg or 1182658.3.685_15.peg

26. ketol-acid reductoisomerase (2,3-dihydroxy-3-methylbutanoate), EC 1.1.1.86
   (R)-2,3-Dihydroxy-3-methylbutanoate + NADP+ ⇌ (S)-2-Acetolactate + H+ + NADPH  (cytosol)
   Genes: 1182658.3.4914.peg

27. (S)-2-Acetolactate isomerase, EC 5.4.99.3, 1.1.1.86
   (S)-2-Acetolactate ⇌ 2-Oxo-3-hydroxyisovalerate  (cytosol)
   Genes: 1182658.3.4914.peg

28. ketol-acid reductoisomerase (2,3-dihydroxy-3-methylbutanoate), EC 1.1.1.86
   (R)-2,3-Dihydroxy-3-methylbutanoate + NADP+ ⇌ 2-Oxo-3-hydroxyisovalerate + H+ + NADPH  (cytosol)
   Genes: 1182658.3.4914.peg

29. 2-Methylacetyl-CoA thiolase, EC 2.3.1.16
   2-methylacetoacetyl-CoA(4-) + CoA → Acetyl-CoA + Propanoyl-CoA  (cytosol)
   Genes: A1SA_RS01980 or WP_000531952.1 or WP_000438725.1 or A1SA_RS17205 or A1SA_RS01365

30. Methylmalonyl Coenzyme A Decarboxylase, EC 4.1.1.9
   H+ + (S)-methylmalonyl-CoA(5-) → CO2 + Propanoyl-CoA  (cytosol)
   Genes: A1SA_RS22225 or WP_000122080.1

31. (2R,3S)-2-methylmalyl-CoA hydro-lyase (2-methylfumaryl-CoA-forming)
   L-erythro-3-Methylmalyl-CoA ⇌ H2O + H+ + Mesaconyl-CoA  (cytosol)
   Genes: WP_001554659.1 or A1SA_RS01370 or A1SA_RS17200

Genes: A1SA_RS17545, WP_000024939.1, 1182658.3.687.peg, 1182658.3.4815_7.peg, 1182658.3.4816_6.peg, 1182658.3.4908_6.peg, 1182658.3.4909_7.peg, 1182658.3.691_6.peg, 1182658.3.692_7.peg, A1SA_RS18030, A1SA_RS13775, A1SA_RS17570, WP_001300383.1, A1SA_RS17575, A1SA_RS18025, A1SA_RS13780, WP_000003820.1, A1SA_RS13610, A1SA_RS12845, 1182658.3.4914.peg, A1SA_RS01755, 1182658.3.4911.peg, A1SA_RS01370, A1SA_RS17200, 1182658.3.4910_18.peg, 1182658.3.686.peg, 1182658.3.684_16.peg, 1182658.3.685_15.peg, A1SA_RS01980, WP_000531952.1, WP_000438725.1, A1SA_RS17205, A1SA_RS01365, A1SA_RS22225, WP_000122080.1, WP_001554659.1, 1182658.3.4711.peg

Subsystem: Valine, leucine, and isoleucine metabolism